AGORA2 Escherichia coli 174900: Transport, periplasmatic (part 3 of 6)
Organism: Escherichia coli 174900
1161 reactions.

- Cu2+ [extracellular space] ⇌ Cu2+ [periplasm]. Cu2+ diffusion extracellular to periplasm, no gene assigned.
- ATP [cytosol] + Cu2+ [periplasm] + H2O [cytosol] → ADP [cytosol] + Cu2+ [cytosol] + H+ [cytosol] + phosphate [cytosol]. Copper transport via ABC system, periplasmatic, no gene assigned.
- ATP [cytosol] + Cu2+ [cytosol] + H2O [cytosol] → ADP [cytosol] + Cu2+ [periplasm] + H+ [cytosol] + phosphate [cytosol]. Copper export via ATPase, periplasmatic, no gene assigned.
- cerivastatin-M1-glucuronide [extracellular space] ⇌ cerivastatin-M1-glucuronide [periplasm]. cerivastatin-M1-glucuronide diffusion extracellular to periplasm, no gene assigned.
- cerivastatin-M1-glucuronide [periplasm] + H+ [periplasm] → cerivastatin-M1-glucuronide [cytosol] + H+ [cytosol]. Glucuronate transport in via proton symport cerivastatin-M1-glucuronide, periplasmatic, no gene assigned.
- cerivastatin-M23-glucuronide [extracellular space] ⇌ cerivastatin-M23-glucuronide [periplasm]. cerivastatin-M23-glucuronide diffusion extracellular to periplasm, no gene assigned.
- cerivastatin-M23-glucuronide [periplasm] + H+ [periplasm] → cerivastatin-M23-glucuronide [cytosol] + H+ [cytosol]. Glucuronate transport in via proton symport cerivastatin-M23-glucuronide, periplasmatic, no gene assigned.
- Cyanate [extracellular space] ⇌ Cyanate [periplasm]. Cyanate diffusion extracellular to periplasm, no gene assigned.
- Cyanate [periplasm] + H+ [periplasm] → Cyanate [cytosol] + H+ [cytosol]. Cyanate transport via proton symport, periplasmatic, no gene assigned.
- Cytidine [extracellular space] ⇌ Cytidine [periplasm]. Cytidine diffusion extracellular to periplasm, no gene assigned.
- Cytidine [periplasm] + H+ [periplasm] → Cytidine [cytosol] + H+ [cytosol]. cytidine transport in via proton symport, periplasmatic, no gene assigned.
- Cytidine [periplasm] + Sodium [periplasm] → Cytidine [cytosol] + Sodium [cytosol]. Cytidine Transport in via Sodium Symport, periplasmatic, no gene assigned.
- Clonazepam [extracellular space] ⇌ Clonazepam [periplasm]. Clonazepam diffusion extracellular to periplasm, no gene assigned.
- Deaminated Amiodarone Glucuronide (M14) [extracellular space] ⇌ Deaminated Amiodarone Glucuronide (M14) [periplasm]. Deaminated Amiodarone Glucuronide (M14) diffusion extracellular to periplasm, no gene assigned.
- Deaminated Amiodarone Glucuronide (M14) [periplasm] + H+ [periplasm] → Deaminated Amiodarone Glucuronide (M14) [cytosol] + H+ [cytosol]. Glucuronate transport in via proton symport Deaminated Amiodarone Glucuronide (M14), periplasmatic, no gene assigned.
- Deaminated Amiodarone (M5) [cytosol] → Deaminated Amiodarone (M5) [periplasm]. beta-glucuronidase reaction product export Deaminated Amiodarone (M5), periplasmatic, no gene assigned.
- Deaminated Amiodarone (M5) [extracellular space] ⇌ Deaminated Amiodarone (M5) [periplasm]. Deaminated Amiodarone (M5) diffusion extracellular to periplasm, no gene assigned.
- 2-deoxyadenosine [extracellular space] ⇌ 2-deoxyadenosine [periplasm]. 2-deoxyadenosine diffusion extracellular to periplasm, no gene assigned.
- 2-deoxyadenosine [periplasm] + H+ [periplasm] ⇌ 2-deoxyadenosine [cytosol] + H+ [cytosol]. deoxyadenosine transport in via proton symport reversible, periplasmatic, no gene assigned.
- Diclofenac Acyl Glucuronide [extracellular space] ⇌ Diclofenac Acyl Glucuronide [periplasm]. Diclofenac Acyl Glucuronide diffusion extracellular to periplasm, no gene assigned.
- Diclofenac Acyl Glucuronide [periplasm] + H+ [periplasm] → Diclofenac Acyl Glucuronide [cytosol] + H+ [cytosol]. Glucuronate transport in via proton symport Diclofenac Acyl Glucuronide, periplasmatic, no gene assigned.
- Diclofenac [cytosol] → Diclofenac [periplasm]. beta-glucuronidase reaction product export Diclofenac, periplasmatic, no gene assigned.
- Diclofenac [extracellular space] ⇌ Diclofenac [periplasm]. Diclofenac diffusion extracellular to periplasm, no gene assigned.
- deoxycholic acid [extracellular space] ⇌ deoxycholic acid [periplasm]. deoxycholic acid diffusion extracellular to periplasm, no gene assigned.
- Deoxycytidine [extracellular space] ⇌ Deoxycytidine [periplasm]. Deoxycytidine diffusion extracellular to periplasm, no gene assigned.
- Deoxycytidine [periplasm] + H+ [periplasm] ⇌ Deoxycytidine [cytosol] + H+ [cytosol]. deoxycytidine transport in via proton symport reversible, periplasmatic, no gene assigned.
- Di-N-Desethylamiodarone Glucuronide Conjugate (DDEA_Glc) [extracellular space] ⇌ Di-N-Desethylamiodarone Glucuronide Conjugate (DDEA_Glc) [periplasm]. Di-N-Desethylamiodarone Glucuronide Conjugate (DDEA_Glc)  diffusion extracellular to periplasm, no gene assigned.
- Di-N-Desethylamiodarone Glucuronide Conjugate (DDEA_Glc) [periplasm] + H+ [periplasm] → Di-N-Desethylamiodarone Glucuronide Conjugate (DDEA_Glc) [cytosol] + H+ [cytosol]. Glucuronate transport in via proton symport Di-N-Desethylamiodarone Glucuronide Conjugate (DDEA_Glc), periplasmatic, no gene assigned.
- Di-N-Desethylamiodarone (DDEA) [cytosol] → Di-N-Desethylamiodarone (DDEA) [periplasm]. beta-glucuronidase reaction product export Di-N-Desethylamiodarone (DDEA), periplasmatic, no gene assigned.
- Di-N-Desethylamiodarone (DDEA) [extracellular space] ⇌ Di-N-Desethylamiodarone (DDEA) [periplasm]. Di-N-Desethylamiodarone (DDEA)  diffusion extracellular to periplasm, no gene assigned.
- Desmethylastemozole Glucuronide [extracellular space] ⇌ Desmethylastemozole Glucuronide [periplasm]. Desmethylastemozole Glucuronide diffusion extracellular to periplasm, no gene assigned.
- Desmethylastemozole Glucuronide [periplasm] + H+ [periplasm] → Desmethylastemozole Glucuronide [cytosol] + H+ [cytosol]. Glucuronate transport in via proton symport Desmethylastemozole Glucuronide, periplasmatic, no gene assigned.
- Desmethylastemizole [cytosol] → Desmethylastemizole [periplasm]. beta-glucuronidase reaction product export Desmethylastemizole, periplasmatic, no gene assigned.
- Desmethylastemizole [extracellular space] ⇌ Desmethylastemizole [periplasm]. Desmethylastemizole diffusion extracellular to periplasm, no gene assigned.
- Gemcitabine [extracellular space] ⇌ Gemcitabine [periplasm]. Gemcitabine diffusion extracellular to periplasm, no gene assigned.
- Gemcitabine + H2O + H+ → 2,2-Difluorodeoxyuridine + Ammonium in the periplasm. Cytidine Deaminase (Gemcitabine), periplasmatic, no gene assigned.
- 2,2-Difluorodeoxyuridine [extracellular space] ⇌ 2,2-Difluorodeoxyuridine [periplasm]. 2,2-Difluorodeoxyuridine diffusion extracellular to periplasm, no gene assigned.
- glycochenodeoxycholate [extracellular space] ⇌ glycochenodeoxycholate [periplasm]. glycochenodeoxycholate diffusion extracellular to periplasm, no gene assigned.
- Deoxyguanosine [extracellular space] ⇌ Deoxyguanosine [periplasm]. Deoxyguanosine diffusion extracellular to periplasm, no gene assigned.
- Deoxyguanosine [periplasm] + H+ [periplasm] → Deoxyguanosine [cytosol] + H+ [cytosol]. deoxyguanosine transport in via proton symport, periplasmatic, no gene assigned.
- 5,6-Dihydro-5-fluorouracil [extracellular space] ⇌ 5,6-Dihydro-5-fluorouracil [periplasm]. 5,6-Dihydro-5-fluorouracil diffusion extracellular to periplasm, no gene assigned.
- 5,6-Dihydro-5-fluorouracil [periplasm] ⇌ 5,6-Dihydro-5-fluorouracil [cytosol]. 5,6-Dihydro 5-Fluoro Uracil Transport via Faciliated Diffusion, periplasmatic, no gene assigned.
- 2,3-dihydroxicinnamic acid [extracellular space] ⇌ 2,3-dihydroxicinnamic acid [periplasm]. 2,3-dihydroxicinnamic acid diffusion extracellular to periplasm, no gene assigned.
- 2,3-dihydroxicinnamic acid [periplasm] + H+ [periplasm] ⇌ 2,3-dihydroxicinnamic acid [cytosol] + H+ [cytosol]. 2,3-dihydroxicinnamic acid transport in via proton symport reversible, periplasmatic, no gene assigned.
- 3-(2,3-Dihydroxyphenyl)propanoate [extracellular space] ⇌ 3-(2,3-Dihydroxyphenyl)propanoate [periplasm]. 3-(2,3-Dihydroxyphenyl)propanoate diffusion extracellular to periplasm, no gene assigned.
- 3-(2,3-Dihydroxyphenyl)propanoate [periplasm] + H+ [periplasm] ⇌ 3-(2,3-Dihydroxyphenyl)propanoate [cytosol] + H+ [cytosol]. 3-(2,3-Dihydroxyphenyl)propanoate transport in via proton symport reversible, periplasmatic, no gene assigned.
- Digoxin 16-Glucuronide [extracellular space] ⇌ Digoxin 16-Glucuronide [periplasm]. Digoxin 16-Glucuronide diffusion extracellular to periplasm, no gene assigned.
- Digoxin 16-Glucuronide [periplasm] + H+ [periplasm] → Digoxin 16-Glucuronide [cytosol] + H+ [cytosol]. Glucuronate transport in via proton symport Digoxin 16-Glucuronide, periplasmatic, no gene assigned.
- Digoxin [cytosol] → Digoxin [periplasm]. beta-glucuronidase reaction product export Digoxin, periplasmatic, no gene assigned.
- Digoxin [extracellular space] ⇌ Digoxin [periplasm]. Digoxin diffusion extracellular to periplasm, no gene assigned.
- Deoxyinosine [extracellular space] ⇌ Deoxyinosine [periplasm]. Deoxyinosine diffusion extracellular to periplasm, no gene assigned.
- Deoxyinosine [periplasm] + H+ [periplasm] → Deoxyinosine [cytosol] + H+ [cytosol]. deoxyinosine transport in via proton symport, periplasmatic, no gene assigned.
- Deleobuvir Glucuronide [extracellular space] ⇌ Deleobuvir Glucuronide [periplasm]. Deleobuvir Glucuronide diffusion extracellular to periplasm, no gene assigned.
- Deleobuvir Glucuronide [periplasm] + H+ [periplasm] → Deleobuvir Glucuronide [cytosol] + H+ [cytosol]. Glucuronate transport in via proton symport Deleobuvir Glucuronide, periplasmatic, no gene assigned.
- Deleobuvir [cytosol] → Deleobuvir [periplasm]. beta-glucuronidase reaction product export Deleobuvir, periplasmatic, no gene assigned.
- Deleobuvir [extracellular space] ⇌ Deleobuvir [periplasm]. Deleobuvir diffusion extracellular to periplasm, no gene assigned.
- Dimethylamine [extracellular space] ⇌ Dimethylamine [periplasm]. Dimethylamine diffusion extracellular to periplasm, no gene assigned.
- Dimethylamine [periplasm] + H+ [periplasm] ⇌ Dimethylamine [cytosol] + H+ [cytosol]. Dimethylamine transport via proton symport, reversible, periplasmatic, no gene assigned.
- Dimethyl sulfoxide [extracellular space] ⇌ Dimethyl sulfoxide [periplasm]. Dimethyl sulfoxide diffusion extracellular to periplasm, no gene assigned.
- Dimethyl sulfide [extracellular space] ⇌ Dimethyl sulfide [periplasm]. Dimethyl sulfide diffusion extracellular to periplasm, no gene assigned.
- 5-O-Desmethyl Donepezil [cytosol] → 5-O-Desmethyl Donepezil [periplasm]. beta-glucuronidase reaction product export 5-O-Desmethyl Donepezil, periplasmatic, no gene assigned.
- 5-O-Desmethyl Donepezil [extracellular space] ⇌ 5-O-Desmethyl Donepezil [periplasm]. 5-O-Desmethyl Donepezil diffusion extracellular to periplasm, no gene assigned.
- 6-O-Desmethyldonepezil [cytosol] → 6-O-Desmethyldonepezil [periplasm]. beta-glucuronidase reaction product export 6-O-Desmethyldonepezil, periplasmatic, no gene assigned.
- 6-O-Desmethyldonepezil [extracellular space] ⇌ 6-O-Desmethyldonepezil [periplasm]. 6-O-Desmethyldonepezil diffusion extracellular to periplasm, no gene assigned.
- Donepezil Metabolite M11 [extracellular space] ⇌ Donepezil Metabolite M11 [periplasm]. Donepezil Metabolite M11 diffusion extracellular to periplasm, no gene assigned.
- Donepezil Metabolite M11 [periplasm] + H+ [periplasm] → Donepezil Metabolite M11 [cytosol] + H+ [cytosol]. Glucuronate transport in via proton symport Donepezil Metabolite M11, periplasmatic, no gene assigned.
- Donepezil Metabolite M12 [extracellular space] ⇌ Donepezil Metabolite M12 [periplasm]. Donepezil Metabolite M12 diffusion extracellular to periplasm, no gene assigned.
- Donepezil Metabolite M12 [periplasm] + H+ [periplasm] → Donepezil Metabolite M12 [cytosol] + H+ [cytosol]. Glucuronate transport in via proton symport Donepezil Metabolite M12, periplasmatic, no gene assigned.
- Donepezil Metabolite M13 [extracellular space] ⇌ Donepezil Metabolite M13 [periplasm]. Donepezil Metabolite M13 diffusion extracellular to periplasm, no gene assigned.
- Donepezil Metabolite M13 [periplasm] + H+ [periplasm] → Donepezil Metabolite M13 [cytosol] + H+ [cytosol]. Glucuronate transport in via proton symport Donepezil Metabolite M13, periplasmatic, no gene assigned.
- Donepezil Metabolite M14 [extracellular space] ⇌ Donepezil Metabolite M14 [periplasm]. Donepezil Metabolite M14 diffusion extracellular to periplasm, no gene assigned.
- Donepezil Metabolite M14 [periplasm] + H+ [periplasm] → Donepezil Metabolite M14 [cytosol] + H+ [cytosol]. Glucuronate transport in via proton symport Donepezil Metabolite M14, periplasmatic, no gene assigned.
- Donepezil Metabolite M9 [cytosol] → Donepezil Metabolite M9 [periplasm]. beta-glucuronidase reaction product export Donepezil Metabolite M9, periplasmatic, no gene assigned.
- Donepezil Metabolite M9 [extracellular space] ⇌ Donepezil Metabolite M9 [periplasm]. Donepezil Metabolite M9 diffusion extracellular to periplasm, no gene assigned.
- Etravarine Dihydroxylated Glucuronide [extracellular space] ⇌ Etravarine Dihydroxylated Glucuronide [periplasm]. Etravarine Dihydroxylated Glucuronide diffusion extracellular to periplasm, no gene assigned.
- Etravarine Dihydroxylated Glucuronide [periplasm] + H+ [periplasm] → Etravarine Dihydroxylated Glucuronide [cytosol] + H+ [cytosol]. Glucuronate transport in via proton symport Etravarine Dihydroxylated Glucuronide, periplasmatic, no gene assigned.
- Etravarine Dihydroxylated (M4, M5, M6) [cytosol] → Etravarine Dihydroxylated (M4, M5, M6) [periplasm]. beta-glucuronidase reaction product export Etravarine Dihydroxylated (M4  M5  M6), periplasmatic, no gene assigned.
- Etravarine Dihydroxylated (M4, M5, M6) [extracellular space] ⇌ Etravarine Dihydroxylated (M4, M5, M6) [periplasm]. Etravarine Dihydroxylated (M4, M5, M6) diffusion extracellular to periplasm, no gene assigned.
- Dihydroxyvoriconazole Glucuronide [extracellular space] ⇌ Dihydroxyvoriconazole Glucuronide [periplasm]. Dihydroxyvoriconazole Glucuronide diffusion extracellular to periplasm, no gene assigned.
- Dihydroxyvoriconazole Glucuronide [periplasm] + H+ [periplasm] → Dihydroxyvoriconazole Glucuronide [cytosol] + H+ [cytosol]. Glucuronate transport in via proton symport Dihydroxyvoriconazole Glucuronide, periplasmatic, no gene assigned.
- Dihydroxyvoriconazole [cytosol] → Dihydroxyvoriconazole [periplasm]. beta-glucuronidase reaction product export Dihydroxyvoriconazole, periplasmatic, no gene assigned.
- Dihydroxyvoriconazole [extracellular space] ⇌ Dihydroxyvoriconazole [periplasm]. Dihydroxyvoriconazole diffusion extracellular to periplasm, no gene assigned.
- 2-deoxy-D-ribose [extracellular space] ⇌ 2-deoxy-D-ribose [periplasm]. 2-deoxy-D-ribose diffusion extracellular to periplasm, no gene assigned.
- ATP [cytosol] + 2-deoxy-D-ribose [periplasm] + H2O [cytosol] → ADP [cytosol] + 2-deoxy-D-ribose [cytosol] + H+ [cytosol] + phosphate [cytosol]. Deoxyribose transport via ABC system, periplasmatic, no gene assigned.
- Deoxyuridine [extracellular space] ⇌ Deoxyuridine [periplasm]. Deoxyuridine diffusion extracellular to periplasm, no gene assigned.
- Deoxyuridine [periplasm] + H+ [periplasm] → Deoxyuridine [cytosol] + H+ [cytosol]. deoxyuridine transport in via proton symport, periplasmatic, no gene assigned.
- Dextrorphan O-Glucuronide [extracellular space] ⇌ Dextrorphan O-Glucuronide [periplasm]. Dextrorphan O-Glucuronide diffusion extracellular to periplasm, no gene assigned.
- Dextrorphan O-Glucuronide [periplasm] + H+ [periplasm] → Dextrorphan O-Glucuronide [cytosol] + H+ [cytosol]. Glucuronate transport in via proton symport Dextrorphan O-Glucuronide, periplasmatic, no gene assigned.
- Dextrorphan [cytosol] → Dextrorphan [periplasm]. beta-glucuronidase reaction product export Dextrorphan, periplasmatic, no gene assigned.
- Dextrorphan [extracellular space] ⇌ Dextrorphan [periplasm]. Dextrorphan diffusion extracellular to periplasm, no gene assigned.
- Efavirenz Glucuronide [extracellular space] ⇌ Efavirenz Glucuronide [periplasm]. Efavirenz Glucuronide diffusion extracellular to periplasm, no gene assigned.
- Efavirenz Glucuronide [periplasm] + H+ [periplasm] → Efavirenz Glucuronide [cytosol] + H+ [cytosol]. Glucuronate transport in via proton symport Efavirenz Glucuronide, periplasmatic, no gene assigned.
- Efavirenz [cytosol] → Efavirenz [periplasm]. beta-glucuronidase reaction product export Efavirenz, periplasmatic, no gene assigned.
- Efavirenz [extracellular space] ⇌ Efavirenz [periplasm]. Efavirenz diffusion extracellular to periplasm, no gene assigned.
- Eltrombopag Glucuronide (M2) [extracellular space] ⇌ Eltrombopag Glucuronide (M2) [periplasm]. Eltrombopag Glucuronide (M2) diffusion extracellular to periplasm, no gene assigned.
- Eltrombopag Glucuronide (M2) [periplasm] + H+ [periplasm] → Eltrombopag Glucuronide (M2) [cytosol] + H+ [cytosol]. Glucuronate transport in via proton symport Eltrombopag Glucuronide (M2), periplasmatic, no gene assigned.
- Eltrombopag M3 (Glucuronide Conjugate) [extracellular space] ⇌ Eltrombopag M3 (Glucuronide Conjugate) [periplasm]. Eltrombopag M3 (Glucuronide Conjugate) diffusion extracellular to periplasm, no gene assigned.
- Eltrombopag M3 (Glucuronide Conjugate) [periplasm] + H+ [periplasm] → Eltrombopag M3 (Glucuronide Conjugate) [cytosol] + H+ [cytosol]. Glucuronate transport in via proton symport Eltrombopag M3 (Glucuronide Conjugate), periplasmatic, no gene assigned.
- Eltrombopag M4 (Glucuronide Conjugate) [extracellular space] ⇌ Eltrombopag M4 (Glucuronide Conjugate) [periplasm]. Eltrombopag M4 (Glucuronide Conjugate) diffusion extracellular to periplasm, no gene assigned.
- Eltrombopag M4 (Glucuronide Conjugate) [periplasm] + H+ [periplasm] → Eltrombopag M4 (Glucuronide Conjugate) [cytosol] + H+ [cytosol]. Glucuronate transport in via proton symport Eltrombopag M4 (Glucuronide Conjugate), periplasmatic, no gene assigned.
- Eltrombopag [cytosol] → Eltrombopag [periplasm]. beta-glucuronidase reaction product export Eltrombopag, periplasmatic, no gene assigned.
- Eltrombopag [extracellular space] ⇌ Eltrombopag [periplasm]. Eltrombopag diffusion extracellular to periplasm, no gene assigned.
- 17beta-estradiol 3-glucosiduronic acid [extracellular space] ⇌ 17beta-estradiol 3-glucosiduronic acid [periplasm]. 17beta-estradiol 3-glucosiduronic acid diffusion extracellular to periplasm, no gene assigned.
- 17beta-estradiol 3-glucosiduronic acid [periplasm] + H+ [periplasm] → 17beta-estradiol 3-glucosiduronic acid [cytosol] + H+ [cytosol]. Glucuronate transport in via proton symport estradiol-17-glucuronide, periplasmatic, no gene assigned.
- Estradiol c [cytosol] → Estradiol c [periplasm]. beta-glucuronidase reaction product export estradiol, periplasmatic, no gene assigned.
- Estradiol c [extracellular space] ⇌ Estradiol c [periplasm]. estradiol diffusion extracellular to periplasm, no gene assigned.
- 16-Glucuronide-estriol [extracellular space] ⇌ 16-Glucuronide-estriol [periplasm]. 16-Glucuronide-estriol diffusion extracellular to periplasm, no gene assigned.
- 16-Glucuronide-estriol [periplasm] + H+ [periplasm] → 16-Glucuronide-estriol [cytosol] + H+ [cytosol]. Glucuronate transport in via proton symport estriol-16-glucuronide, periplasmatic, no gene assigned.
- Estriol c [cytosol] → Estriol c [periplasm]. beta-glucuronidase reaction product export estriol, periplasmatic, no gene assigned.
- Estriol c [extracellular space] ⇌ Estriol c [periplasm]. estriol diffusion extracellular to periplasm, no gene assigned.
- estrone 3-glucosiduronic acid [extracellular space] ⇌ estrone 3-glucosiduronic acid [periplasm]. estrone 3-glucosiduronic acid diffusion extracellular to periplasm, no gene assigned.
- estrone 3-glucosiduronic acid [periplasm] + H+ [periplasm] → estrone 3-glucosiduronic acid [cytosol] + H+ [cytosol]. Glucuronate transport in via proton symport Estrone-3-glucuronide, periplasmatic, no gene assigned.
- Estrone cytosol [extracellular space] ⇌ Estrone cytosol [periplasm]. estrone diffusion extracellular to periplasm, no gene assigned.
- Estrone cytosol [cytosol] → Estrone cytosol [periplasm]. beta-glucuronidase reaction product export estrone, periplasmatic, no gene assigned.
- Ethanolamine [extracellular space] ⇌ Ethanolamine [periplasm]. etha[c] diffusion extracellular to periplasm, no gene assigned.
- Ethanolamine [periplasm] + H+ [periplasm] → Ethanolamine [cytosol] + H+ [cytosol]. Ethanolamine transport in via proton symport, periplasmatic, no gene assigned.
- ethanesulfonate [extracellular space] ⇌ ethanesulfonate [periplasm]. ethanesulfonate diffusion extracellular to periplasm, no gene assigned.
- ATP [cytosol] + ethanesulfonate [periplasm] + H2O [cytosol] → ADP [cytosol] + ethanesulfonate [cytosol] + H+ [cytosol] + phosphate [cytosol]. ethanesulfonate transport via ABC system, periplasmatic, no gene assigned.
- Ethanol [extracellular space] ⇌ Ethanol [periplasm]. ethanol diffusion extracellular to periplasm, no gene assigned.
- Ethanol [periplasm] + H+ [periplasm] ⇌ Ethanol [cytosol] + H+ [cytosol]. ethanol reversible transport via proton symport, periplasmatic, no gene assigned.
- Ezetimibe Glucuronide [extracellular space] ⇌ Ezetimibe Glucuronide [periplasm]. Ezetimibe Glucuronide diffusion extracellular to periplasm, no gene assigned.
- Ezetimibe Glucuronide [periplasm] + H+ [periplasm] → Ezetimibe Glucuronide [cytosol] + H+ [cytosol]. Glucuronate transport in via proton symport Ezetimibe Glucuronide, periplasmatic, no gene assigned.
- Ezetimibe [cytosol] → Ezetimibe [periplasm]. beta-glucuronidase reaction product export Ezetimibe, periplasmatic, no gene assigned.
- Ezetimibe [extracellular space] ⇌ Ezetimibe [periplasm]. Ezetimibe diffusion extracellular to periplasm, no gene assigned.
- formaldehyde [extracellular space] ⇌ formaldehyde [periplasm]. formaldehyde diffusion extracellular to periplasm, no gene assigned.
- formaldehyde [periplasm] ⇌ formaldehyde [cytosol]. Free Diffusion, periplasmatic, no gene assigned.
- 5-Fluorocytosine [extracellular space] ⇌ 5-Fluorocytosine [periplasm]. 5-Fluorocytosine diffusion extracellular to periplasm, no gene assigned.
- 5-Fluorocytosine [periplasm] ⇌ 5-Fluorocytosine [cytosol]. 5-fluorocytosine transport via Faciliated Diffusion, periplasmatic, no gene assigned.
- Fe2+ [extracellular space] ⇌ Fe2+ [periplasm]. Fe2+ diffusion extracellular to periplasm, no gene assigned.
- ATP [cytosol] + Fe2+ [periplasm] + H2O [cytosol] → ADP [cytosol] + Fe2+ [cytosol] + H+ [cytosol] + phosphate [cytosol]. iron (II) transport via ABC system, periplasmatic, no gene assigned.
- Fe3+ [extracellular space] ⇌ Fe3+ [periplasm]. Fe3+ diffusion extracellular to periplasm, no gene assigned.
- ATP [cytosol] + Fe3+ [periplasm] + H2O [cytosol] → ADP [cytosol] + Fe3+ [cytosol] + H+ [cytosol] + phosphate [cytosol]. iron (III) transport via ABC system, periplasmatic (EC 3.6.3.30), no gene assigned.
- Fe3+ [periplasm] → Fe3+ [cytosol]. iron III transport, periplasmatic, no gene assigned.
- Ferrichrome [extracellular space] ⇌ Ferrichrome [periplasm]. Ferrichrome diffusion extracellular to periplasm, no gene assigned.
- ATP [cytosol] + Ferrichrome [periplasm] + H2O [cytosol] → ADP [cytosol] + Ferrichrome [cytosol] + H+ [cytosol] + phosphate [cytosol]. Ferrichrome transport via ABC module, periplasmatic (EC 3.6.3.34), no gene assigned.
- Folate [cytosol] → Folate [periplasm]. Folate secretion, periplasmatic, no gene assigned.
- Folate [extracellular space] ⇌ Folate [periplasm]. Folate diffusion extracellular to periplasm, no gene assigned.
- Formate [extracellular space] ⇌ Formate [periplasm]. Formate diffusion extracellular to periplasm, no gene assigned.
- Formate [periplasm] + H+ [periplasm] ⇌ Formate [cytosol] + H+ [cytosol]. formate transport in via proton symport, periplasmatic, no gene assigned.
- D-Fructuronate [extracellular space] ⇌ D-Fructuronate [periplasm]. D-Fructuronate diffusion extracellular to periplasm, no gene assigned.
- D-Fructuronate [periplasm] + H+ [periplasm] ⇌ D-Fructuronate [cytosol] + H+ [cytosol]. D-fructuronate transport via proton symport, reversible, periplasmatic, no gene assigned.
- D-Fructose [extracellular space] ⇌ D-Fructose [periplasm]. D-Fructose diffusion extracellular to periplasm, no gene assigned.
- D-Fructose [periplasm] + Phosphoenolpyruvate [cytosol] → D-Fructose 1-phosphate [cytosol] + Pyruvate [cytosol]. D-fructose transport via PEP:Pyr PTS, periplasmatic, no gene assigned.
- L-Fucose 1-phosphate [extracellular space] ⇌ L-Fucose 1-phosphate [periplasm]. L-Fucose 1-phosphate diffusion extracellular to periplasm, no gene assigned.
- L-Fucose 1-phosphate [periplasm] + 2 phosphate [cytosol] ⇌ L-Fucose 1-phosphate [cytosol] + 2 phosphate [periplasm]. Fucose 1-phosphate transport via phosphate antiport, periplasmatic, no gene assigned.
- Fumarate [extracellular space] ⇌ Fumarate [periplasm]. Fumarate diffusion extracellular to periplasm, no gene assigned.
- Fumarate [periplasm] + 2 H+ [periplasm] → Fumarate [cytosol] + 2 H+ [cytosol]. Fumarate transport via proton symport (2 H), periplasmatic, no gene assigned.
- Fumarate [cytosol] ⇌ Fumarate [periplasm]. Fumarate transport via diffusion, periplasmatic, no gene assigned.
- Fumarate [periplasm] + H+ [periplasm] → Fumarate [cytosol] + H+ [cytosol]. fumarate irreversible transport via symport, periplasmatic, no gene assigned.
- fluvstatin-glucuronide [extracellular space] ⇌ fluvstatin-glucuronide [periplasm]. fluvstatin-glucuronide diffusion extracellular to periplasm, no gene assigned.
- fluvstatin-glucuronide [periplasm] + H+ [periplasm] → fluvstatin-glucuronide [cytosol] + H+ [cytosol]. Glucuronate transport in via proton symport fluvstatin-glucuronide, periplasmatic, no gene assigned.
- des-isopropyl-dihydro-fluvastatin-tetranor-glucuronide [extracellular space] ⇌ des-isopropyl-dihydro-fluvastatin-tetranor-glucuronide [periplasm]. des-isopropyl-dihydro-fluvastatin-tetranor-glucuronide diffusion extracellular to periplasm, no gene assigned.
- des-isopropyl-dihydro-fluvastatin-tetranor-glucuronide [periplasm] + H+ [periplasm] → des-isopropyl-dihydro-fluvastatin-tetranor-glucuronide [cytosol] + H+ [cytosol]. Glucuronate transport in via proton symport des-isopropyl-dihydro-fluvastatin-tetranor-glucuronide, periplasmatic, no gene assigned.
- des-isopropyl-dihydro-fluvastatin-tetranor [cytosol] → des-isopropyl-dihydro-fluvastatin-tetranor [periplasm]. beta-glucuronidase reaction product export des-isopropyl-dihydro-fluvastatin-tetranor, periplasmatic, no gene assigned.
- des-isopropyl-dihydro-fluvastatin-tetranor [extracellular space] ⇌ des-isopropyl-dihydro-fluvastatin-tetranor [periplasm]. des-isopropyl-dihydro-fluvastatin-tetranor diffusion extracellular to periplasm, no gene assigned.
- fluvastatin [cytosol] → fluvastatin [periplasm]. beta-glucuronidase reaction product export fluvastatin, periplasmatic, no gene assigned.
- fluvastatin [extracellular space] ⇌ fluvastatin [periplasm]. fluvastatin diffusion extracellular to periplasm, no gene assigned.
- D-Glucose 6-phosphate [extracellular space] ⇌ D-Glucose 6-phosphate [periplasm]. D-Glucose 6-phosphate diffusion extracellular to periplasm, no gene assigned.
- D-Glucose 6-phosphate [periplasm] + 2 phosphate [cytosol] → D-Glucose 6-phosphate [cytosol] + 2 phosphate [periplasm]. Glucose-6-phosphate transport via phosphate antiport, periplasmatic, no gene assigned.
- D-Galactonate [extracellular space] ⇌ D-Galactonate [periplasm]. D-Galactonate diffusion extracellular to periplasm, no gene assigned.
- D-Galactonate [periplasm] + H+ [periplasm] ⇌ D-Galactonate [cytosol] + H+ [cytosol]. D-galactonate transport via proton symport, reversible, periplasmatic, no gene assigned.
- D-Galactarate [extracellular space] ⇌ D-Galactarate [periplasm]. D-Galactarate diffusion extracellular to periplasm, no gene assigned.
- D-Galactarate [periplasm] + H+ [periplasm] ⇌ D-Galactarate [cytosol] + H+ [cytosol]. galactarate transport in via proton symport, periplasmatic, no gene assigned.
- galactitol [extracellular space] ⇌ galactitol [periplasm]. galactitol diffusion extracellular to periplasm, no gene assigned.
- galactitol [periplasm] + Phosphoenolpyruvate [cytosol] → Galactitol 1-phosphate [cytosol] + Pyruvate [cytosol]. Galactitol transport via PEP:Pyr PTS, periplasmatic, no gene assigned.
- D-Galacturonate [cytosol] + H+ [cytosol] ⇌ D-Galacturonate [periplasm] + H+ [periplasm]. galacturonate transport in via proton symport, periplasmatic, no gene assigned.
- D-Galacturonate [extracellular space] ⇌ D-Galacturonate [periplasm]. D-Galacturonate diffusion extracellular to periplasm, no gene assigned.
- D-Galactose [extracellular space] ⇌ D-Galactose [periplasm]. D-Galactose diffusion extracellular to periplasm, no gene assigned.
- ATP [cytosol] + D-Galactose [periplasm] + H2O [cytosol] → ADP [cytosol] + D-Galactose [cytosol] + H+ [cytosol] + phosphate [cytosol]. D-galactose transport via ABC system, periplasmatic (EC 3.6.3.17), no gene assigned.
- D-Galactose [periplasm] ⇌ D-Galactose [cytosol]. Galactose Transport (Uniport), periplasmatic, no gene assigned.
- D-Galactose [periplasm] + 2 H+ [periplasm] → D-Galactose [cytosol] + 2 H+ [cytosol]. D-Galactose Transport via Proton Symport, periplasmatic, no gene assigned.
- D-Glucosamine [extracellular space] ⇌ D-Glucosamine [periplasm]. D-Glucosamine diffusion extracellular to periplasm, no gene assigned.
- D-Glucosamine [periplasm] + Phosphoenolpyruvate [cytosol] → D-Glucosamine 6-phosphate [cytosol] + Pyruvate [cytosol]. D-glucosamine transport via PEP:Pyr PTS, periplasmatic, no gene assigned.
- gamma-butyrobetaine [cytosol] → gamma-butyrobetaine [periplasm]. gamma-butyrobetaine transport, periplasmatic, no gene assigned.
- glycocholate [extracellular space] ⇌ glycocholate [periplasm]. Glycocholate diffusion extracellular to periplasm, no gene assigned.
- glucuronide-conjugate of 3-methoxy-acetaminophen [extracellular space] ⇌ glucuronide-conjugate of 3-methoxy-acetaminophen [periplasm]. glucuronide-conjugate of 3-methoxy-acetaminophen diffusion extracellular to periplasm, no gene assigned.
- glucuronide-conjugate of 3-methoxy-acetaminophen [periplasm] + H+ [periplasm] → glucuronide-conjugate of 3-methoxy-acetaminophen [cytosol] + H+ [cytosol]. Glucuronate transport in via proton symport glucuronide-conjugate of 3-methoxy-acetaminophen, periplasmatic, no gene assigned.
- D-gluconate [extracellular space] ⇌ D-gluconate [periplasm]. D-gluconate diffusion extracellular to periplasm, no gene assigned.
- D-gluconate [periplasm] + H+ [periplasm] ⇌ D-gluconate [cytosol] + H+ [cytosol]. D-gluconate transport via proton symport, reversible, periplasmatic, no gene assigned.
- D-glucarate(2-) [extracellular space] ⇌ D-glucarate(2-) [periplasm]. D-glucarate(2-) diffusion extracellular to periplasm, no gene assigned.
- D-glucarate(2-) [periplasm] + H+ [periplasm] ⇌ D-glucarate(2-) [cytosol] + H+ [cytosol]. glucarate transport in via proton symport, periplasmatic, no gene assigned.
- D-glucuronate [extracellular space] ⇌ D-glucuronate [periplasm]. D-glucuronate diffusion extracellular to periplasm, no gene assigned.
- D-glucuronate [periplasm] + H+ [periplasm] ⇌ D-glucuronate [cytosol] + H+ [cytosol]. glucuronate transport in via proton symport, periplasmatic, no gene assigned.
- D-glucose [extracellular space] ⇌ D-glucose [periplasm]. D-glucose diffusion extracellular to periplasm, no gene assigned.
- ATP [cytosol] + D-glucose [periplasm] + H2O [cytosol] → ADP [cytosol] + D-glucose [cytosol] + H+ [cytosol] + phosphate [cytosol]. D-glucose transport via ABC system, periplasmatic (EC 3.6.3.17), no gene assigned.
- D-glucose [periplasm] + Phosphoenolpyruvate [cytosol] → D-Glucose 6-phosphate [cytosol] + Pyruvate [cytosol]. D-glucose transport via PEP:Pyr PTS, periplasmatic, no gene assigned.
- D-glucose [periplasm] + H+ [periplasm] → D-glucose [cytosol] + H+ [cytosol]. D-glucose transport in via proton symport, periplasmatic, no gene assigned.
- L-glutamine [extracellular space] ⇌ L-glutamine [periplasm]. L-glutamine diffusion extracellular to periplasm, no gene assigned.
- ATP [cytosol] + L-glutamine [periplasm] + H2O [cytosol] → ADP [cytosol] + L-glutamine [cytosol] + H+ [cytosol] + phosphate [cytosol]. L-glutamine transport via ABC system, periplasmatic (EC 3.6.3.21), no gene assigned.
- L-glutamine [periplasm] + H+ [periplasm] ⇌ L-glutamine [cytosol] + H+ [cytosol]. L-glutamine reversible transport via proton symport, periplasmatic, no gene assigned.
- Galantamine Glucuronide [extracellular space] ⇌ Galantamine Glucuronide [periplasm]. Galantamine Glucuronide diffusion extracellular to periplasm, no gene assigned.
- Galantamine Glucuronide [periplasm] + H+ [periplasm] → Galantamine Glucuronide [cytosol] + H+ [cytosol]. Glucuronate transport in via proton symport Galantamine Glucuronide, periplasmatic, no gene assigned.
- Galantamine [cytosol] → Galantamine [periplasm]. beta-glucuronidase reaction product export Galantamine, periplasmatic, no gene assigned.
- Galantamine [extracellular space] ⇌ Galantamine [periplasm]. Galantamine diffusion extracellular to periplasm, no gene assigned.
- L-glutamate [extracellular space] ⇌ L-glutamate [periplasm]. L-glutamate diffusion extracellular to periplasm, no gene assigned.
- ATP [cytosol] + L-glutamate [periplasm] + H2O [cytosol] → ADP [cytosol] + L-glutamate [cytosol] + H+ [cytosol] + phosphate [cytosol]. L-glutamate transport via ABC system, periplasmatic (EC 3.6.3.21), no gene assigned.
- L-glutamate [periplasm] + H+ [periplasm] → L-glutamate [cytosol] + H+ [cytosol]. L-glutamate transport in via proton symport, periplasmatic, no gene assigned.
- L-glutamate [periplasm] + Sodium [periplasm] → L-glutamate [cytosol] + Sodium [cytosol]. Major Facilitator (Mfs) Tcdb:2.A.18.6.3, periplasmatic, no gene assigned.
- Glycyl-L-asparagine [extracellular space] ⇌ Glycyl-L-asparagine [periplasm]. Glycyl-L-asparagine diffusion extracellular to periplasm, no gene assigned.